Purine and Pyrimidine Biosynthesis in Escherichia coli str. K-12 substr. MG1655
Subsystem of EX_glc__D_e10.0-EX_ade_e8.33Context_Model (extrevaro/e-merlin), a genome-scale metabolic model of Escherichia coli str. K-12 substr. MG1655. It holds 18 reactions and 17 genes.
The model file names no subsystems; reactions are grouped by the subsystem or pathway that their identifiers have in BiGG, VMH, KEGG or MetaCyc, so a group may be only a fragment of its pathway.

reaction | equation | compartment | EC | gene rule | PMID
AICART: Phosphoribosylaminoimidazolecarboxamide formyltransferase | 10-Formyltetrahydrofolate + 5-Amino-1-(5-Phospho-D-ribosyl)imidazole-4-carboxamide ⇌ 5-Formamido-1-(5-phospho-D-ribosyl)imidazole-4-carboxamide + 5,6,7,8-Tetrahydrofolate | cytosol | 2.1.2.3 | purH | -
IMPC: IMP cyclohydrolase | H2O + IMP C10H11N4O8P ⇌ 5-Formamido-1-(5-phospho-D-ribosyl)imidazole-4-carboxamide | cytosol | 2.1.2.3, 3.5.4.10 | purH | -
GARFT: Phosphoribosylglycinamide formyltransferase | 10-Formyltetrahydrofolate + N1-(5-Phospho-D-ribosyl)glycinamide ⇌ N2-Formyl-N1-(5-phospho-D-ribosyl)glycinamide + H+ + 5,6,7,8-Tetrahydrofolate | cytosol | 2.1.2.2 | purN | -
PRFGS: Phosphoribosylformylglycinamidine synthase | ATP C10H12N5O13P3 + N2-Formyl-N1-(5-phospho-D-ribosyl)glycinamide + L-Glutamine + H2O → ADP C10H12N5O10P2 + 2-(Formamido)-N1-(5-phospho-D-ribosyl)acetamidine + L-Glutamate + H+ + Phosphate | cytosol | 6.3.5.3 | purL | -
PRAIS: Phosphoribosylaminoimidazole synthase | ATP C10H12N5O13P3 + 2-(Formamido)-N1-(5-phospho-D-ribosyl)acetamidine → ADP C10H12N5O10P2 + 5-amino-1-(5-phospho-D-ribosyl)imidazole + 2 H+ + Phosphate | cytosol | 6.3.3.1 | purM | -
AIRC3: Phosphoribosylaminoimidazole carboxylase (mutase rxn) | 5-amino-1-(5-phospho-D-ribosyl)imidazole-4-carboxylate ⇌ 5-phosphoribosyl-5-carboxyaminoimidazole | cytosol | 5.4.99.18 | purE | -
ADSS: Adenylosuccinate synthase | L-Aspartate + GTP C10H12N5O14P3 + IMP C10H11N4O8P → N6-(1,2-Dicarboxyethyl)-AMP + GDP C10H12N5O11P2 + 2 H+ + Phosphate | cytosol | 6.3.4.4 | purA | -
ASPCT: Aspartate carbamoyltransferase | L-Aspartate + Carbamoyl phosphate → N-Carbamoyl-L-aspartate + H+ + Phosphate | cytosol | 2.1.3.2 | pyrB or (pyrI and pyrB) | -
DHORTS: Dihydroorotase | (S)-Dihydroorotate + H2O ⇌ N-Carbamoyl-L-aspartate + H+ | cytosol | 3.5.2.3 | pyrC | -
CTPS2: CTP synthase (glutamine) | ATP C10H12N5O13P3 + L-Glutamine + H2O + UTP C9H11N2O15P3 → ADP C10H12N5O10P2 + CTP C9H12N3O14P3 + L-Glutamate + 2 H+ + Phosphate | cytosol | 6.3.4.2 | pyrG | -
DHORDfum: Fumarate dependent DHORD | (S)-Dihydroorotate + Fumarate → Orotate C5H3N2O4 + Succinate | cytosol | 1.3.98.1 | - | -
ORPT: Orotate phosphoribosyltransferase | Orotidine 5'-phosphate + Diphosphate ⇌ Orotate C5H3N2O4 + 5-Phospho-alpha-D-ribose 1-diphosphate | cytosol | 2.4.2.10 | pyrE | -
GLUPRT: Glutamine phosphoribosyldiphosphate amidotransferase | L-Glutamine + H2O + 5-Phospho-alpha-D-ribose 1-diphosphate → L-Glutamate + Diphosphate + 5-Phospho-beta-D-ribosylamine | cytosol | 2.4.2.14 | purF | -
PRAGSr: Phosphoribosylglycinamide synthase | ATP C10H12N5O13P3 + Glycine + 5-Phospho-beta-D-ribosylamine ⇌ ADP C10H12N5O10P2 + N1-(5-Phospho-D-ribosyl)glycinamide + H+ + Phosphate | cytosol | 6.3.4.13 | purD | -
GART: GAR transformylase-T | ATP C10H12N5O13P3 + Formate + N1-(5-Phospho-D-ribosyl)glycinamide → ADP C10H12N5O10P2 + N2-Formyl-N1-(5-phospho-D-ribosyl)glycinamide + H+ + Phosphate | cytosol | 2.1.2, 2.1.2.- | purT | -
IMPD: IMP dehydrogenase | H2O + IMP C10H11N4O8P + Nicotinamide adenine dinucleotide → H+ + Nicotinamide adenine dinucleotide - reduced + Xanthosine 5'-phosphate | cytosol | 1.1.1.205 | guaB | -
GMPS2: GMP synthase | ATP C10H12N5O13P3 + L-Glutamine + H2O + Xanthosine 5'-phosphate → AMP C10H12N5O7P + L-Glutamate + GMP C10H12N5O8P + 2 H+ + Diphosphate | cytosol | 6.3.5.2 | guaA | -
OMPDC: Orotidine-5'-phosphate decarboxylase | H+ + Orotidine 5'-phosphate → CO2 + UMP C9H11N2O9P | cytosol | 4.1.1.23 | pyrF | -